Metabolic pathways - Paeniglutamicibacter sp. Y32M11 (part 6 of 7)
KEGG pathway paey01100
Organism: Paeniglutamicibacter sp. Y32M11 (Prokaryotes > Bacteria > Actinomycetota > Paeniglutamicibacter)
Genes are placed on KEGG's reference pathway by orthology. The organism may not use every step.

Further reactions:
- 2-Oxobutanoate <=> 2-(alpha-Hydroxypropyl)thiamine diphosphate. 2-Oxobutanoate + Thiamin diphosphate <=> 2-(alpha-Hydroxypropyl)thiamine diphosphate + CO2 (R10996, EC 1.2.4.4). Catalysed by 2-oxoisovalerate dehydrogenase E1 component subunit alpha: KUF55_04765, KUF55_12880; 2-oxoisovalerate dehydrogenase E1 component subunit beta: KUF55_04770, KUF55_12875, KUF55_15695.
- 2-(alpha-Hydroxypropyl)thiamine diphosphate <=> Enzyme N6-(S-propyldihydrolipoyl)lysine. 2-(alpha-Hydroxypropyl)thiamine diphosphate + Enzyme N6-(lipoyl)lysine <=> Enzyme N6-(S-propyldihydrolipoyl)lysine + Thiamin diphosphate (R10997, EC 1.2.4.4). Catalysed by 2-oxoisovalerate dehydrogenase E1 component subunit alpha: KUF55_04765, KUF55_12880; 2-oxoisovalerate dehydrogenase E1 component subunit beta: KUF55_04770, KUF55_12875, KUF55_15695.
- (S)-3-Methyl-2-oxopentanoic acid <=> [Dihydrolipoyllysine-residue (2-methylpropanoyl)transferase] S-(2-methylbutanoyl)dihydrolipoyllysine. (S)-3-Methyl-2-oxopentanoic acid + Enzyme N6-(lipoyl)lysine <=> [Dihydrolipoyllysine-residue (2-methylpropanoyl)transferase] S-(2-methylbutanoyl)dihydrolipoyllysine + CO2 (R04225, EC 1.2.4.4). Catalysed by 2-oxoisovalerate dehydrogenase E1 component subunit alpha: KUF55_04765, KUF55_12880; 2-oxoisovalerate dehydrogenase E1 component subunit beta: KUF55_04770, KUF55_12875, KUF55_15695.
- (S)-2-Methylbutanoyl-CoA <=> [Dihydrolipoyllysine-residue (2-methylpropanoyl)transferase] S-(2-methylbutanoyl)dihydrolipoyllysine. (S)-2-Methylbutanoyl-CoA + Enzyme N6-(dihydrolipoyl)lysine <=> CoA + [Dihydrolipoyllysine-residue (2-methylpropanoyl)transferase] S-(2-methylbutanoyl)dihydrolipoyllysine (R03174, EC 2.3.1.168). Catalysed by 2-oxoisovalerate dehydrogenase E2 component (dihydrolipoyl transacylase): KUF55_04775, KUF55_12870, KUF55_15690.
- D-Fructose <=> D-Fructose 6-phosphate. ATP + D-Fructose <=> ADP + D-Fructose 6-phosphate (R00760, EC 2.7.1.4). Catalysed by fructokinase: KUF55_00190, KUF55_16925.
- D-Fructose 1-phosphate <=> Glycerone phosphate. D-Fructose 1-phosphate <=> Glycerone phosphate + D-Glyceraldehyde (R02568, EC 4.1.2.13). Catalysed by fructose-bisphosphate aldolase, class II: fbaA, KUF55_04515.
- D-Fructose 1-phosphate <=> D-Fructose 1,6-bisphosphate. ATP + D-Fructose 1-phosphate <=> ADP + D-Fructose 1,6-bisphosphate (R13203, EC 2.7.1.56). Catalysed by 1-phosphofructokinase: KUF55_18320.
- D-Fructose <=> D-Fructose 1-phosphate. Protein N(pi)-phospho-L-histidine + D-Fructose <=> Protein histidine + D-Fructose 1-phosphate (R03232, EC 2.7.1.202). Catalysed by fructose PTS system EIIA component: KUF55_12040; fructose PTS system EIIBC or EIIC component: KUF55_18325.
- alpha-D-Glucose <=> beta-D-Glucose (R01602, EC 5.1.3.3). Catalysed by aldose 1-epimerase: KUF55_07320.
- beta-D-Glucose <=> beta-D-Glucose 6-phosphate. ATP + beta-D-Glucose <=> ADP + beta-D-Glucose 6-phosphate (R01600, EC 2.7.1.2). Catalysed by glucokinase: KUF55_02630, KUF55_04505, KUF55_14705.
- beta-D-Glucose <=> beta-D-Glucose 6-phosphate. Polyphosphate + beta-D-Glucose <=> Polyphosphate + beta-D-Glucose 6-phosphate (R02187, EC 2.7.1.63). Catalysed by polyphosphate glucokinase: KUF55_06670.
- CTP <=> CMP. CTP + H2O <=> CMP + Diphosphate (R00515, EC 3.6.1.-). Catalysed by nucleoside triphosphate pyrophosphatase: KUF55_04190.
- CMP <=> Cytidine. CMP + H2O <=> Cytidine + Orthophosphate (R00511, EC 3.1.3.5). Catalysed by 5'-nucleotidase: KUF55_00955.
- Cytidine <=> Uridine. Cytidine + H2O <=> Uridine + Ammonia (R01878, EC 3.5.4.5). Catalysed by cytidine deaminase: KUF55_03705, KUF55_14105.
- Uridine <=> Uracil. Uridine + H2O <=> Uracil + D-Ribose (R01080, EC 3.2.2.3). Catalysed by inosine/uridine nucleosidase: KUF55_02405.
- Uracil <=> Cytosine. Cytosine + H2O <=> Uracil + Ammonia (R00974, EC 3.5.4.1). Catalysed by cytosine/creatinine deaminase: KUF55_02965.
- CDP <=> CMP. ATP + CMP <=> ADP + CDP (R00512, EC 2.7.4.25). Catalysed by CMP/dCMP kinase: cmk (KUF55_06110).
- dCTP <=> dUTP. dCTP + H2O <=> dUTP + Ammonia (R02325, EC 3.5.4.13). Catalysed by dCTP deaminase: dcd (KUF55_13650).
- dUDP <=> dUMP. ATP + dUMP <=> ADP + dUDP (R02098, EC 2.7.4.9). Catalysed by dTMP kinase: KUF55_01425, tmk.
- Cadaverine <=> 5-Aminopentanal. Cadaverine + H2O + Oxygen <=> 5-Aminopentanal + Ammonia + Hydrogen peroxide (R06740, EC 1.4.3.21). Catalysed by primary-amine oxidase: KUF55_13940.
- D-Serine <=> Pyruvate. D-Serine <=> Pyruvate + Ammonia (R00221, EC 4.3.1.18). Catalysed by D-serine dehydratase: KUF55_17090.
- L-Serine <=> Dehydroalanine. L-Serine <=> Dehydroalanine + H2O (R00590, EC 4.3.1.17). Catalysed by L-serine dehydratase: KUF55_14000.
- L-Serine <=> L-Cysteine. L-Serine + Hydrogen sulfide <=> L-Cysteine + H2O (R00891, EC 4.2.1.22). Catalysed by cystathionine beta-synthase: KUF55_12645.
- L-Serine <=> 5,10-Methylenetetrahydromethanopterin. L-Serine + 5,6,7,8-Tetrahydromethanopterin <=> 5,10-Methylenetetrahydromethanopterin + Glycine + H2O (R09099, EC 2.1.2.1). Catalysed by glycine hydroxymethyltransferase: KUF55_02925, KUF55_03515, KUF55_14005.
- D-Glycerate <=> 2-Hydroxy-3-oxopropanoate. D-Glycerate + NAD+ <=> 2-Hydroxy-3-oxopropanoate + NADH + H+ (R01745, EC 1.1.1.60). Catalysed by 2-hydroxy-3-oxopropionate reductase: KUF55_15200, KUF55_17705.
- D-Glycerate <=> 2-Hydroxy-3-oxopropanoate. D-Glycerate + NADP+ <=> 2-Hydroxy-3-oxopropanoate + NADPH + H+ (R01747, EC 1.1.1.60). Catalysed by 2-hydroxy-3-oxopropionate reductase: KUF55_15200, KUF55_17705.
- Chitobiose <=> N-Acetyl-D-glucosamine. Chitobiose + H2O <=> 2 N-Acetyl-D-glucosamine (R00022, EC 3.2.1.52). Catalysed by beta-N-acetylhexosaminidase: KUF55_01615.
- Uroporphyrinogen I <=> Coproporphyrinogen I. Uroporphyrinogen I <=> Coproporphyrinogen I + 4 CO2 (R04972, EC 4.1.1.37). Catalysed by uroporphyrinogen decarboxylase: hemE.
- Heme <=> Heme O. Heme + H2O + trans,trans-Farnesyl diphosphate <=> Heme O + Diphosphate (R07411, EC 2.5.1.141). Catalysed by heme o synthase: KUF55_07585.
- Heme O <=> Heme A. Heme O + H2O + 2 Acceptor <=> Heme A + 2 Reduced acceptor (R07412, EC 1.17.99.9). Catalysed by heme a synthase: KUF55_07590.
- Hydroxyproline <=> L-1-Pyrroline-3-hydroxy-5-carboxylate. Hydroxyproline + NAD+ <=> L-1-Pyrroline-3-hydroxy-5-carboxylate + NADH + H+ (R03291, EC 1.5.1.2). Catalysed by pyrroline-5-carboxylate reductase: proC.
- Hydroxyproline <=> L-1-Pyrroline-3-hydroxy-5-carboxylate. Hydroxyproline + NADP+ <=> L-1-Pyrroline-3-hydroxy-5-carboxylate + NADPH + H+ (R03293, EC 1.5.1.2). Catalysed by pyrroline-5-carboxylate reductase: proC.
- alpha-D-Ribose 1-phosphate <=> D-Ribose 5-phosphate (R01057, EC 5.4.2.2). Catalysed by phosphoglucomutase: pgm.
- UMP <=> UTP. UTP + H2O <=> UMP + Diphosphate (R00662, EC 3.6.1.-). Catalysed by nucleoside triphosphate pyrophosphatase: KUF55_04190.
- UMP <=> Uridine. UMP + H2O <=> Uridine + Orthophosphate (R00963, EC 3.1.3.5). Catalysed by 5'-nucleotidase: KUF55_00955.
- UMP <=> Uracil. UMP + Diphosphate <=> Uracil + 5-Phospho-alpha-D-ribose 1-diphosphate (R00966, EC 2.4.2.9). Catalysed by uracil phosphoribosyltransferase: upp (KUF55_01810); pyrimidine operon attenuation protein / uracil phosphoribosyltransferase: pyrR (KUF55_08440).
- Thiamin diphosphate <=> Thiamin monophosphate. Thiamin diphosphate + H2O <=> Thiamin monophosphate + Orthophosphate (R00615, EC 3.6.1.-). Catalysed by ribosome biogenesis GTPase / thiamine phosphate phosphatase: rsgA.
- Thiamin diphosphate <=> Thiamin triphosphate. Thiamin diphosphate + ADP <=> Thiamin triphosphate + AMP (R11319, EC 2.7.4.3). Catalysed by adenylate kinase: KUF55_12235.
- Inositol 1-phosphate <=> myo-Inositol. Inositol 1-phosphate + H2O <=> myo-Inositol + Orthophosphate (R01185, EC 3.1.3.25). Catalysed by myo-inositol-1(or 4)-monophosphatase: KUF55_03005, KUF55_04260.
- myo-Inositol <=> 2,4,6/3,5-Pentahydroxycyclohexanone. myo-Inositol + NAD+ <=> 2,4,6/3,5-Pentahydroxycyclohexanone + NADH + H+ (R01183, EC 1.1.1.18). Catalysed by myo-inositol 2-dehydrogenase / D-chiro-inositol 1-dehydrogenase: KUF55_02675, KUF55_02700, iolG (KUF55_02720), KUF55_02820.
- 2,4,6/3,5-Pentahydroxycyclohexanone <=> 3D-3,5/4-Trihydroxycyclohexane-1,2-dione. 2,4,6/3,5-Pentahydroxycyclohexanone <=> 3D-3,5/4-Trihydroxycyclohexane-1,2-dione + H2O (R02782, EC 4.2.1.44). Catalysed by inosose dehydratase: KUF55_02670, KUF55_02825.
- 3D-3,5/4-Trihydroxycyclohexane-1,2-dione <=> 5-Deoxy-D-glucuronate. 3D-3,5/4-Trihydroxycyclohexane-1,2-dione + H2O <=> 5-Deoxy-D-glucuronate (R08603, EC 3.7.1.22). Catalysed by 3D-(3,5/4)-trihydroxycyclohexane-1,2-dione acylhydrolase (decyclizing): iolD (KUF55_02660).
- 5-Deoxy-D-glucuronate <=> 2-Deoxy-5-keto-D-gluconic acid (R08503, EC 5.3.1.30). Catalysed by 5-deoxy-glucuronate isomerase: iolB (KUF55_02770).
- Menaquinone <=> Menaquinol. Menaquinone + H+ + NADH <=> Menaquinol + NAD+ (R02964, EC 1.6.5.2). Catalysed by NAD(P)H dehydrogenase (quinone): KUF55_14695, KUF55_17275.
- 4-Hydroxybenzoate <=> 4-Hydroxybenzaldehyde. 4-Hydroxybenzaldehyde + NAD+ + H2O <=> 4-Hydroxybenzoate + NADH + H+ (R01293, EC 1.2.1.28). Catalysed by benzaldehyde dehydrogenase (NAD): KUF55_01465.
- 4-Hydroxybenzaldehyde <=> 4-Cresol. 4-Cresol + 4 Oxidized azurin + H2O <=> 4-Hydroxybenzaldehyde + 4 Reduced azurin + 4 H+ (R02675, EC 1.17.9.1). Catalysed by 4-cresol dehydrogenase (hydroxylating) flavoprotein subunit: KUF55_15815.
- 4-Hydroxybenzoate <=> 3,4-Dihydroxybenzoate. 4-Hydroxybenzoate + Oxygen + NADPH + H+ <=> 3,4-Dihydroxybenzoate + NADP+ + H2O (R01298, EC 1.14.13.2). Catalysed by p-hydroxybenzoate 3-monooxygenase: KUF55_17245.
- 2-Polyprenyl-6-methoxy-1,4-benzoquinone <=> 2-Polyprenyl-3-methyl-6-methoxy-1,4-benzoquinone. 2-Polyprenyl-6-methoxy-1,4-benzoquinone + S-Adenosyl-L-methionine <=> 2-Polyprenyl-3-methyl-6-methoxy-1,4-benzoquinone + S-Adenosyl-L-homocysteine (R08774). Catalysed by demethylmenaquinone methyltransferase / 2-methoxy-6-polyprenyl-1,4-benzoquinol methylase: KUF55_12775.
- Links Ubiquinol and Ubiquinone. 2 Ubiquinol + Oxygen + 4 H+ <=> 2 Ubiquinone + 2 H2O + 4 H+ (R11325, EC 7.1.1.7). Catalysed by cytochrome bd ubiquinol oxidase subunit I: KUF55_06800; cytochrome bd ubiquinol oxidase subunit II: cydB (KUF55_06805).
- meso-2,6-Diaminoheptanedioate <=> UDP-N-acetylmuramoyl-L-alanyl-gamma-D-glutamyl-meso-2,6-diaminopimelate. ATP + UDP-N-acetylmuramoyl-L-alanyl-D-glutamate + meso-2,6-Diaminoheptanedioate <=> ADP + Orthophosphate + UDP-N-acetylmuramoyl-L-alanyl-gamma-D-glutamyl-meso-2,6-diaminopimelate (R02788, EC 6.3.2.13). Catalysed by UDP-N-acetylmuramoyl-L-alanyl-D-glutamate--2,6-diaminopimelate ligase: KUF55_06575.
- UDP-N-acetylmuramoyl-L-alanyl-gamma-D-glutamyl-meso-2,6-diaminopimelate <=> UDP-N-acetylmuramoyl-L-alanyl-D-glutamyl-6-carboxy-L-lysyl-D-alanyl-D-alanine. ATP + UDP-N-acetylmuramoyl-L-alanyl-gamma-D-glutamyl-meso-2,6-diaminopimelate + D-Alanyl-D-alanine <=> ADP + Orthophosphate + UDP-N-acetylmuramoyl-L-alanyl-D-glutamyl-6-carboxy-L-lysyl-D-alanyl-D-alanine (R04617, EC 6.3.2.10). Catalysed by UDP-N-acetylmuramoyl-tripeptide--D-alanyl-D-alanine ligase: KUF55_06580.
- UDP-N-acetylmuramoyl-L-alanyl-D-glutamyl-6-carboxy-L-lysyl-D-alanyl-D-alanine <=> Undecaprenyl-diphospho-N-acetylmuramoyl-L-alanyl-D-glutamyl-meso-2,6-diaminopimeloyl-D-alanyl-D-alanine. UDP-N-acetylmuramoyl-L-alanyl-D-glutamyl-6-carboxy-L-lysyl-D-alanyl-D-alanine + di-trans,poly-cis-Undecaprenyl phosphate <=> UMP + Undecaprenyl-diphospho-N-acetylmuramoyl-L-alanyl-D-glutamyl-meso-2,6-diaminopimeloyl-D-alanyl-D-alanine (R05630, EC 2.7.8.13). Catalysed by phospho-N-acetylmuramoyl-pentapeptide-transferase: mraY (KUF55_06585).
- Undecaprenyl-diphospho-N-acetylmuramoyl-L-alanyl-D-glutamyl-meso-2,6-diaminopimeloyl-D-alanyl-D-alanine <=> Undecaprenyl-diphospho-N-acetylmuramoyl-(N-acetylglucosamine)-L-alanyl-D-glutamyl-meso-2,6-diaminopimeloyl-D-alanyl-D-alanine. Undecaprenyl-diphospho-N-acetylmuramoyl-L-alanyl-D-glutamyl-meso-2,6-diaminopimeloyl-D-alanyl-D-alanine + UDP-N-acetyl-alpha-D-glucosamine <=> Undecaprenyl-diphospho-N-acetylmuramoyl-(N-acetylglucosamine)-L-alanyl-D-glutamyl-meso-2,6-diaminopimeloyl-D-alanyl-D-alanine + UDP (R05032, EC 2.4.1.227). Catalysed by UDP-N-acetylglucosamine--N-acetylmuramyl-(pentapeptide) pyrophosphoryl-undecaprenol N-acetylglucosamine transferase: murG (KUF55_06600).
- Sucrose <=> D-Glucose + D-Fructose. Sucrose + H2O <=> D-Fructose + D-Glucose (R00801, EC 3.2.1.20). Catalysed by alpha-glucosidase: KUF55_02315, KUF55_02325, KUF55_02345, KUF55_07805.
- D-Glucose <=> Sucrose. D-Glucose + Levan <=> Sucrose + Levan (R05140, EC 2.4.1.10). Catalysed by levansucrase: KUF55_04885.
- UDP-glucose <=> alpha,alpha'-Trehalose 6-phosphate. UDP-glucose + alpha-D-Glucose 6-phosphate <=> UDP + alpha,alpha'-Trehalose 6-phosphate (R02737, EC 2.4.1.15). Catalysed by trehalose 6-phosphate synthase: KUF55_02370.
- alpha,alpha'-Trehalose 6-phosphate <=> alpha,alpha-Trehalose. alpha,alpha'-Trehalose 6-phosphate + H2O <=> alpha,alpha-Trehalose + Orthophosphate (R02778, EC 3.1.3.12). Catalysed by trehalose 6-phosphate phosphatase: otsB (KUF55_02365).
- Cellobiose <=> D-Glucose. Cellobiose + H2O <=> 2 D-Glucose (R00306, EC 3.2.1.21). Catalysed by beta-glucosidase: KUF55_05125; beta-glucosidase: KUF55_01955, KUF55_13560.
- Cellodextrin <=> Cellobiose. Cellodextrin + (n-2) H2O <=> (n-2) D-Glucose + Cellobiose (R02887, EC 3.2.1.21). Catalysed by beta-glucosidase: KUF55_05125; beta-glucosidase: KUF55_01955, KUF55_13560.
- beta-D-Glucoside <=> D-Glucose. beta-D-Glucoside + H2O <=> D-Glucose + ROH (R03527, EC 3.2.1.21). Catalysed by beta-glucosidase: KUF55_05125; beta-glucosidase: KUF55_01955, KUF55_13560.
- D-Glucuronolactone <=> D-Glucarate. D-Glucuronolactone + NAD+ + 2 H2O <=> D-Glucarate + NADH + H+ (R02957, EC 1.2.1.3). Catalysed by aldehyde dehydrogenase (NAD+): KUF55_00250, KUF55_16575.
- D-Glucarate <=> 5-Dehydro-4-deoxy-D-glucarate. D-Glucarate <=> 5-Dehydro-4-deoxy-D-glucarate + H2O (R02752, EC 4.2.1.40). Catalysed by glucarate dehydratase: gudD (KUF55_16405), KUF55_16500.
- 5-Dehydro-4-deoxy-D-glucarate <=> 2,5-Dioxopentanoate. 5-Dehydro-4-deoxy-D-glucarate <=> 2,5-Dioxopentanoate + H2O + CO2 (R02279, EC 4.2.1.41). Catalysed by 5-dehydro-4-deoxyglucarate dehydratase: KUF55_16395.
- 2,5-Dioxopentanoate <=> 2-Oxoglutarate. 2,5-Dioxopentanoate + NAD+ + H2O <=> 2-Oxoglutarate + NADH + H+ (R11768, EC 1.2.1.-). Catalysed by alpha-ketoglutaric semialdehyde dehydrogenase: KUF55_03045.
- D-Glucarate <=> 2-Dehydro-3-deoxy-D-glucarate. D-Glucarate <=> 2-Dehydro-3-deoxy-D-glucarate + H2O (R08056, EC 4.2.1.40). Catalysed by glucarate dehydratase: gudD, KUF55_16500.
- L-Xylulose <=> L-Xylulose 1-phosphate. ATP + L-Xylulose <=> ADP + L-Xylulose 1-phosphate (R01902, EC 2.7.1.5). Catalysed by rhamnulokinase: KUF55_17660.
- O-Succinyl-L-homoserine <=> 2-Oxobutanoate. O-Succinyl-L-homoserine + H2O <=> 2-Oxobutanoate + Succinate + Ammonia (R00999, EC 2.5.1.48). Catalysed by cystathionine gamma-synthase: KUF55_02130, KUF55_03475, KUF55_12640.
- O-Succinyl-L-homoserine <=> L-Homocysteine. O-Succinyl-L-homoserine + Hydrogen sulfide <=> L-Homocysteine + Succinate (R01288, EC 2.5.1.48). Catalysed by cystathionine gamma-synthase: KUF55_02130, KUF55_03475, KUF55_12640.
- Toluate <=> cis-1,2-Dihydroxy-4-methylcyclohexa-3,5-diene-1-carboxylate. Toluate + Oxygen + NADPH + H+ <=> cis-1,2-Dihydroxy-4-methylcyclohexa-3,5-diene-1-carboxylate + NADP+ (R05291, EC 1.14.12.-). Catalysed by benzoate/toluate 1,2-dioxygenase subunit alpha: benA; benzoate/toluate 1,2-dioxygenase subunit beta: benB; benzoate/toluate 1,2-dioxygenase reductase component: KUF55_15620.
- cis-1,2-Dihydroxy-4-methylcyclohexa-3,5-diene-1-carboxylate <=> 4-Methylcatechol. cis-1,2-Dihydroxy-4-methylcyclohexa-3,5-diene-1-carboxylate + NADP+ <=> 4-Methylcatechol + CO2 + NADPH + H+ (R05293, EC 1.3.1.67). Catalysed by dihydroxycyclohexadiene carboxylate dehydrogenase: KUF55_15625.
- Indole-3-acetaldehyde <=> Indole-3-acetate. Indole-3-acetaldehyde + NAD+ + H2O <=> Indole-3-acetate + NADH + H+ (R02678, EC 1.2.1.3). Catalysed by aldehyde dehydrogenase (NAD+): KUF55_00250, KUF55_16575.
- (Indol-3-yl)acetamide <=> Indole-3-acetate. (Indol-3-yl)acetamide + H2O <=> Indole-3-acetate + Ammonia (R03096, EC 3.5.1.4). Catalysed by amidase: KUF55_00290, KUF55_07240.
- Phenylacetyl-CoA <=> Phenylacetic acid. Phenylacetyl-CoA + H2O <=> Phenylacetic acid + CoA (R09840, EC 3.1.2.-). Catalysed by acyl-CoA thioesterase: paaI (KUF55_13010).
- 3-Oxoadipyl-CoA <=> 3-Oxoadipate. Succinyl-CoA + 3-Oxoadipate <=> Succinate + 3-Oxoadipyl-CoA (R02990, EC 2.8.3.6). Catalysed by 3-oxoadipate CoA-transferase, alpha subunit: KUF55_17120; 3-oxoadipate CoA-transferase, beta subunit: KUF55_17115.
- 3-Oxoadipate <=> 2-Maleylacetate. 3-Oxoadipate + NAD+ <=> 2-Maleylacetate + NADH + H+ (R02988, EC 1.3.1.32). Catalysed by maleylacetate reductase: KUF55_02755, KUF55_15775.
- 3-Oxoadipate <=> 2-Maleylacetate. 3-Oxoadipate + NADP+ <=> 2-Maleylacetate + NADPH + H+ (R02989, EC 1.3.1.32). Catalysed by maleylacetate reductase: KUF55_02755, KUF55_15775.
- L-Formylkynurenine <=> Formylanthranilate. L-Formylkynurenine + H2O <=> Formylanthranilate + L-Alanine (R03936, EC 3.7.1.3). Catalysed by kynureninase: kynU.
- Anthranilate <=> L-Kynurenine. L-Kynurenine + H2O <=> Anthranilate + L-Alanine (R00987, EC 3.7.1.3). Catalysed by kynureninase: kynU.
- Anthranilate <=> 3-Hydroxyanthranilate. Anthranilate + FADH2 + Oxygen <=> 3-Hydroxyanthranilate + FAD + H2O (R09517, EC 1.14.14.8). Catalysed by anthranilate 3-monooxygenase (FAD) / 4-hydroxyphenylacetate 3-monooxygenase: KUF55_15835.
- 3-Hydroxyanthranilate <=> Cinnavalininate. 2 3-Hydroxyanthranilate + 4 Oxygen <=> Cinnavalininate + 2 Superoxide + 2 Hydrogen peroxide + 2 H+ (R02670, EC 1.11.1.21, 1.11.1.6). Catalysed by catalase: KUF55_08920, KUF55_12705; catalase-peroxidase: katG.
- Nicotinate D-ribonucleotide <=> Nicotinate. Nicotinate D-ribonucleotide + Diphosphate + ADP + Orthophosphate <=> Nicotinate + 5-Phospho-alpha-D-ribose 1-diphosphate + ATP + H2O + H+ (R01724, EC 6.3.4.21). Catalysed by nicotinate phosphoribosyltransferase: KUF55_11190.
- Nicotinate <=> Nicotinamide. Nicotinamide + H2O <=> Nicotinate + Ammonia (R01268, EC 3.5.1.19). Catalysed by nicotinamidase/pyrazinamidase: KUF55_11195.
- Nicotinate D-ribonucleotide <=> Deamino-NAD+. Deamino-NAD+ + H2O <=> AMP + Nicotinate D-ribonucleotide (R03004, EC 3.6.1.22). Catalysed by NAD+ diphosphatase: nudC (KUF55_11565).
- Nicotinate D-ribonucleotide <=> Nicotinate D-ribonucleoside. Nicotinate D-ribonucleotide + H2O <=> Nicotinate D-ribonucleoside + Orthophosphate (R03346, EC 3.1.3.5). Catalysed by 5'-nucleotidase: KUF55_00955.
- Nicotinate D-ribonucleoside <=> Nicotinate. Nicotinate D-ribonucleoside + Orthophosphate <=> Nicotinate + alpha-D-Ribose 1-phosphate + H+ (R02295, EC 2.4.2.1). Catalysed by purine-nucleoside phosphorylase: KUF55_04150.
- NAD+ <=> NADP+. ATP + NAD+ <=> ADP + NADP+ (R00104, EC 2.7.1.23). Catalysed by NAD+ kinase: KUF55_05980.
- dGDP <=> dGTP. dGTP + Pyruvate <=> dGDP + Phosphoenolpyruvate (R01858, EC 2.7.1.40). Catalysed by pyruvate kinase: pyk.
- dGDP <=> dGMP. ATP + dGMP <=> ADP + dGDP (R02090, EC 2.7.4.8). Catalysed by guanylate kinase: gmk.
- dCDP <=> dCMP. ATP + dCMP <=> ADP + dCDP (R01665, EC 2.7.4.25). Catalysed by CMP/dCMP kinase: cmk.
- Links Enzyme N6-(lipoyl)lysine + 4-Methyl-2-oxopentanoate and [Dihydrolipoyllysine-residue (2-methylpropanoyl)transferase] S-(3-methylbutanoyl)dihydrolipoyllysine. 4-Methyl-2-oxopentanoate + Enzyme N6-(lipoyl)lysine <=> [Dihydrolipoyllysine-residue (2-methylpropanoyl)transferase] S-(3-methylbutanoyl)dihydrolipoyllysine + CO2 (R01702, EC 1.2.4.4). Catalysed by 2-oxoisovalerate dehydrogenase E1 component subunit alpha: KUF55_04765, KUF55_12880; 2-oxoisovalerate dehydrogenase E1 component subunit beta: KUF55_04770, KUF55_12875, KUF55_15695.
- L-Alanine <=> D-Alanine (R00401, EC 5.1.1.1). Catalysed by alanine racemase: alr (KUF55_12135).
- (1R,6S)-1,6-Dihydroxycyclohexa-2,4-diene-1-carboxylate <=> Benzoate. Benzoate + NADPH + H+ + Oxygen <=> (1R,6S)-1,6-Dihydroxycyclohexa-2,4-diene-1-carboxylate + NADP+ (R05622, EC 1.14.12.10). Catalysed by benzoate/toluate 1,2-dioxygenase subunit alpha: benA; benzoate/toluate 1,2-dioxygenase subunit beta: benB; benzoate/toluate 1,2-dioxygenase reductase component: KUF55_15620.
- 2,3-Dihydroxytoluene <=> 2-Hydroxy-6-keto-2,4-heptadienoate. 2,3-Dihydroxytoluene + Oxygen <=> 2-Hydroxy-6-keto-2,4-heptadienoate (R04089, EC 1.13.11.2). Catalysed by catechol 2,3-dioxygenase: KUF55_10240, KUF55_16235.
- 4-Guanidinobutanamide <=> 4-Guanidinobutanoate. 4-Guanidinobutanamide + H2O <=> 4-Guanidinobutanoate + Ammonia (R03180, EC 3.5.1.4). Catalysed by amidase: KUF55_00290, KUF55_07240.
- Indole <=> L-Tryptophan. L-Serine + Indole <=> L-Tryptophan + H2O (R00674, EC 4.2.1.20). Catalysed by tryptophan synthase alpha chain: trpA; tryptophan synthase beta chain: trpB.
- Pyridoxamine phosphate <=> Pyridoxamine. ATP + Pyridoxamine <=> ADP + Pyridoxamine phosphate (R02493, EC 2.7.1.35). Catalysed by pyridoxine kinase: thiD.
- D-Gluconic acid <=> 6-Phospho-D-gluconate. ATP + D-Gluconic acid <=> ADP + 6-Phospho-D-gluconate (R01737, EC 2.7.1.12). Catalysed by gluconokinase: KUF55_00930, KUF55_05445, KUF55_09920.
- O-Phospho-L-serine <=> L-Cysteine. O-Phospho-L-serine + Hydrogen sulfide <=> L-Cysteine + Orthophosphate (R07274, EC 2.5.1.47). Catalysed by cysteine synthase: cysK.
- Androsta-1,4-diene-3,17-dione <=> 9alpha-Hydroxyandrosta-1,4-diene-3,17-dione. Androsta-1,4-diene-3,17-dione + 2 Reduced ferredoxin + 2 H+ + Oxygen <=> 9alpha-Hydroxyandrosta-1,4-diene-3,17-dione + 2 Oxidized ferredoxin + H2O (R09860, EC 1.14.15.30). Catalysed by 3-ketosteroid 9alpha-monooxygenase subunit A: KUF55_17910, KUF55_17955; 3-ketosteroid 9alpha-monooxygenase subunit B: KUF55_17965.
- 3-Hydroxy-9,10-secoandrosta-1,3,5(10)-triene-9,17-dione <=> 3,4-Dihydroxy-9,10-secoandrosta-1,3,5(10)-triene-9,17-dione. 3-Hydroxy-9,10-secoandrosta-1,3,5(10)-triene-9,17-dione + Reduced FMN + Oxygen <=> 3,4-Dihydroxy-9,10-secoandrosta-1,3,5(10)-triene-9,17-dione + FMN + H2O (R09819, EC 1.14.14.12). Catalysed by 3-hydroxy-9,10-secoandrosta-1,3,5(10)-triene-9,17-dione monooxygenase: KUF55_17975; 3-hydroxy-9,10-secoandrosta-1,3,5(10)-triene-9,17-dione monooxygenase reductase component: KUF55_16900.
- 3,4-Dihydroxy-9,10-secoandrosta-1,3,5(10)-triene-9,17-dione <=> 3-Hydroxy-5,9,17-trioxo-4,5:9,10-disecoandrosta-1(10),2-dien-4-oate. 3,4-Dihydroxy-9,10-secoandrosta-1,3,5(10)-triene-9,17-dione + Oxygen <=> 3-Hydroxy-5,9,17-trioxo-4,5:9,10-disecoandrosta-1(10),2-dien-4-oate (R04597, EC 1.13.11.25). Catalysed by 3,4-dihydroxy-9,10-secoandrosta-1,3,5(10)-triene-9,17-dione 4,5-dioxygenase: KUF55_17985.
- 3-[(3aS,4S,7aS)-7a-Methyl-1,5-dioxo-octahydro-1H-inden-4-yl]propanoate <=> 3-[(3aS,4S,7aS)-7a-Methyl-1,5-dioxo-octahydro-1H-inden-4-yl]propanoyl-CoA. ATP + 3-[(3aS,4S,7aS)-7a-Methyl-1,5-dioxo-octahydro-1H-inden-4-yl]propanoate + CoA <=> AMP + Diphosphate + 3-[(3aS,4S,7aS)-7a-Methyl-1,5-dioxo-octahydro-1H-inden-4-yl]propanoyl-CoA (R10769, EC 6.2.1.41). Catalysed by HIP---CoA ligase: KUF55_17940.
- Thymine <=> Thymidine. Thymidine + Orthophosphate <=> Thymine + 2-Deoxy-D-ribose 1-phosphate (R01570, EC 2.4.2.4). Catalysed by thymidine phosphorylase: KUF55_03710.
- Thymidine <=> dTMP. ATP + Thymidine <=> ADP + dTMP (R01567, EC 2.7.1.21). Catalysed by thymidine kinase: KUF55_01010.
- dTTP <=> dTMP. dTTP + H2O <=> dTMP + Diphosphate (R11323, EC 3.6.1.-). Catalysed by nucleoside triphosphate pyrophosphatase: KUF55_04190.
- Thymidine <=> dTMP. dTMP + H2O <=> Thymidine + Orthophosphate (R01569, EC 3.1.3.5). Catalysed by 5'-nucleotidase: KUF55_00955.
- 3-Oxopimeloyl-CoA <=> Glutaryl-CoA. 3-Oxopimeloyl-CoA + CoA <=> Glutaryl-CoA + Acetyl-CoA (R05586, EC 2.3.1.16). Catalysed by acetyl-CoA acyltransferase: KUF55_07020, KUF55_17805.
- Biotin <=> Biotinyl-5'-AMP. ATP + Biotin <=> Diphosphate + Biotinyl-5'-AMP (R01074, EC 6.3.4.15). Catalysed by BirA family transcriptional regulator, biotin operon repressor / biotin---[acetyl-CoA-carboxylase] ligase: KUF55_04235.
- Biotinyl-5'-AMP <=> Holo-[carboxylase]. Biotinyl-5'-AMP + Apo-[carboxylase] <=> AMP + Holo-[carboxylase] (R05145, EC 6.3.4.15). Catalysed by BirA family transcriptional regulator, biotin operon repressor / biotin---[acetyl-CoA-carboxylase] ligase: KUF55_04235.
- (S)-Allantoin <=> (R)(-)-Allantoin (R03925, EC 5.1.99.3). Catalysed by allantoin racemase: KUF55_17720.
- (S)-Ureidoglycine <=> (S)-Ureidoglycolate. (S)-Ureidoglycine + H2O <=> (S)-Ureidoglycolate + Ammonia (R05554, EC 3.5.3.26). Catalysed by (S)-ureidoglycine aminohydrolase: KUF55_18045.
- Urea <=> HCO3-. Urea + 2 H2O <=> HCO3- + 2 Ammonia (R13420, EC 3.5.1.5). Catalysed by urease subunit alpha: ureC (KUF55_00860); urease subunit beta: KUF55_00855; urease subunit gamma: KUF55_00850.
- HCO3- <=> CO2. HCO3- + H+ <=> CO2 + H2O (R10092, EC 4.2.1.1). Catalysed by carbonic anhydrase: KUF55_03860.
- Maltose <=> D-Glucose. Maltose + H2O <=> 2 D-Glucose (R00028, EC 3.2.1.20). Catalysed by alpha-glucosidase: KUF55_02315, KUF55_02325, KUF55_02345, KUF55_07805.
- 4a-Hydroxytetrahydrobiopterin <=> Dihydrobiopterin. 4a-Hydroxytetrahydrobiopterin <=> Dihydrobiopterin + H2O (R04734, EC 4.2.1.96). Catalysed by 4a-hydroxytetrahydrobiopterin dehydratase: KUF55_18405.
- Tetrahydrobiopterin <=> 7,8-Dihydrobiopterin. Tetrahydrobiopterin + NADP+ <=> 7,8-Dihydrobiopterin + NADPH + H+ (R11765, EC 1.5.1.3). Catalysed by dihydrofolate reductase: KUF55_12535.
- Naringenin <=> Naringenin 7-O-beta-D-glucoside. Naringenin 7-O-beta-D-glucoside + H2O <=> Naringenin + beta-D-Glucose (R13081, EC 3.2.1.21). Catalysed by beta-glucosidase: KUF55_05125; beta-glucosidase: KUF55_01955, KUF55_13560.
- Tyramine <=> 4-Hydroxyphenylacetaldehyde. Tyramine + H2O + Oxygen <=> 4-Hydroxyphenylacetaldehyde + Ammonia + Hydrogen peroxide (R02382, EC 1.4.3.21). Catalysed by primary-amine oxidase: KUF55_13940.
- 1,3-Diaminopropane <=> 3-Aminopropanal. 1,3-Diaminopropane + Oxygen + H2O <=> 3-Aminopropanal + Ammonia + Hydrogen peroxide (R03139, EC 1.4.3.21). Catalysed by primary-amine oxidase: KUF55_13940.
- (S)-4-Hydroxymandelonitrile <=> Dhurrin. Dhurrin + H2O <=> (S)-4-Hydroxymandelonitrile + beta-D-Glucose (R10035, EC 3.2.1.21). Catalysed by beta-glucosidase: KUF55_05125; beta-glucosidase: KUF55_01955, KUF55_13560.
- Galactosylceramide <=> GM4. Galactosylceramide + N-Acetylneuraminate <=> GM4 + H2O (R04018, EC 3.2.1.18). Catalysed by sialidase-1: KUF55_01525, KUF55_08185.
- Reduced FMN <=> FMN. Reduced FMN + NADP+ <=> FMN + NADPH + H+ (R05706, EC 1.5.1.38). Catalysed by FMN reductase: KUF55_03330.
- 2-Hydroxyhepta-2,4-dienedioate <=> 2,4-Dihydroxyhept-2-enedioate. 2-Hydroxyhepta-2,4-dienedioate + H2O <=> 2,4-Dihydroxyhept-2-enedioate (R06897, EC 4.2.1.-). Catalysed by 2-oxo-hept-3-ene-1,7-dioate hydratase: hpaH (KUF55_03350).
- 2-Oxohept-3-enedioate <=> 2,4-Dihydroxyhept-2-enedioate. 2-Oxohept-3-enedioate + H2O <=> 2,4-Dihydroxyhept-2-enedioate (R04132, EC 4.2.1.-). Catalysed by 2-oxo-hept-3-ene-1,7-dioate hydratase: hpaH.
- Formaldehyde <=> Formate. Formaldehyde + NAD+ + H2O <=> Formate + NADH + H+ (R00604, EC 1.2.1.46). Catalysed by glutathione-independent formaldehyde dehydrogenase: fdhA (KUF55_01300).
- D-Galacturonate <=> D-Galactaro-1,5-lactone. D-Galacturonate + NAD+ <=> D-Galactaro-1,5-lactone + NADH + H+ (R10841, EC 1.1.1.203). Catalysed by uronate dehydrogenase: KUF55_05575.
- Dopamine <=> 3,4-Dihydroxyphenylacetaldehyde. Dopamine + H2O + Oxygen <=> 3,4-Dihydroxyphenylacetaldehyde + Ammonia + Hydrogen peroxide (R04300, EC 1.4.3.21). Catalysed by primary-amine oxidase: KUF55_13940.
- Dopamine <=> 3-Methoxytyramine. S-Adenosyl-L-methionine + Dopamine <=> S-Adenosyl-L-homocysteine + 3-Methoxytyramine (R04301, EC 2.1.1.6). Catalysed by catechol O-methyltransferase: KUF55_00680.
- Homovanillate <=> 3,4-Dihydroxyphenylacetate. S-Adenosyl-L-methionine + 3,4-Dihydroxyphenylacetate <=> S-Adenosyl-L-homocysteine + Homovanillate (R03304, EC 2.1.1.6). Catalysed by catechol O-methyltransferase: KUF55_00680.
- 5-Oxoproline <=> L-Glutamate. ATP + 5-Oxoproline + 2 H2O <=> ADP + Orthophosphate + L-Glutamate (R00251, EC 3.5.2.9). Catalysed by 5-oxoprolinase (ATP-hydrolysing) subunit A: KUF55_15030.
- Propanoate <=> Propanoyl-CoA. ATP + Propanoate + CoA <=> AMP + Diphosphate + Propanoyl-CoA (R00925, EC 6.2.1.1, 6.2.1.17). Catalysed by acetyl-CoA synthetase: KUF55_00820, acs; propionyl-CoA synthetase: KUF55_06065.
- Propanoate <=> Propanoyl phosphate. ATP + Propanoate <=> ADP + Propanoyl phosphate (R01353, EC 2.7.2.1). Catalysed by acetate kinase: KUF55_05070.
- D-Tagatose 6-phosphate <=> D-Tagatose 1,6-bisphosphate. D-Tagatose 6-phosphate + ATP <=> D-Tagatose 1,6-bisphosphate + ADP (R03236, EC 2.7.1.11). Catalysed by ATP-dependent phosphofructokinase / diphosphate-dependent phosphofructokinase: KUF55_12470.
- myo-Inositol 4-phosphate <=> myo-Inositol. myo-Inositol 4-phosphate + H2O <=> myo-Inositol + Orthophosphate (R01186, EC 3.1.3.25). Catalysed by myo-inositol-1(or 4)-monophosphatase: KUF55_03005, KUF55_04260.
- Agmatine <=> N-Carbamoylputrescine. Agmatine + H2O <=> N-Carbamoylputrescine + Ammonia (R01416, EC 3.5.3.12). Catalysed by agmatine deiminase: KUF55_07230.
- Putrescine <=> 4-Aminobutyraldehyde. Putrescine + Oxygen + H2O <=> 4-Aminobutyraldehyde + Ammonia + Hydrogen peroxide (R01151, EC 1.4.3.10). Catalysed by putrescine oxidase: KUF55_14995.
- 4-Aminobutyraldehyde <=> 4-Aminobutanoate. 4-Aminobutyraldehyde + NADP+ + H2O <=> 4-Aminobutanoate + NADPH + H+ (R01986, EC 1.2.1.3). Catalysed by aldehyde dehydrogenase (NAD+): KUF55_00250, KUF55_16575.
- 4-Aminobutyraldehyde <=> 4-Aminobutanoate. 4-Aminobutyraldehyde + NAD+ + H2O <=> 4-Aminobutanoate + NADH + H+ (R02549, EC 1.2.1.3). Catalysed by aldehyde dehydrogenase (NAD+): KUF55_00250, KUF55_16575.
- N-Methylputrescine <=> 1-Methylpyrrolinium. N-Methylputrescine + Oxygen + H+ <=> 1-Methylpyrrolinium + Hydrogen peroxide + Ammonia (R04027, EC 1.4.3.21). Catalysed by primary-amine oxidase: KUF55_13940.
- L-Adrenaline <=> L-Metanephrine. S-Adenosyl-L-methionine + L-Adrenaline <=> S-Adenosyl-L-homocysteine + L-Metanephrine (R02920, EC 2.1.1.6). Catalysed by catechol O-methyltransferase: KUF55_00680.
- 3,4-Dihydroxymandelaldehyde <=> 3,4-Dihydroxyphenylethyleneglycol. 3,4-Dihydroxyphenylethyleneglycol + NAD+ <=> 3,4-Dihydroxymandelaldehyde + NADH + H+ (R04880, EC 1.1.1.1). Catalysed by alcohol dehydrogenase, propanol-preferring: KUF55_17085, adhP.
